pair7_40-310REF (csiro/PLUM): genome-scale metabolic model of Pseudomonas aeruginosa PAO1
File pair7_40-310REF.xml in the GitHub repository csiro/PLUM.

The model has 310 reactions, 689 metabolites and 53 genes. Metabolites by compartment: cytosol 688, extracellular space 1.
The model file names no subsystems; reactions are grouped by the subsystem or pathway that their identifiers have in BiGG, VMH, KEGG or MetaCyc, so a group may be only a fragment of its pathway.

Subsystems (reactions, genes):
- Triacylglycerol biosynthesis: 31, 0
- Reactions with no subsystem: 26, 15
- Phosphoglycerolipid metabolism: 14, 0
- Cofactor and Prosthetic Group Biosynthesis: 13, 7
- Glycerophospholipid metabolism: 11, 0
- Inositol phosphate metabolism: 10, 0
- Alternate Carbon Metabolism: 8, 0
- Fatty acid biosynthesis: 8, 0
- EICOSANOID METABOLISM: 7, 0
- Nucleotide Salvage Pathway: 6, 4
- Fatty acid oxidation: 6, 0
- Cell Envelope Biosynthesis: 5, 3
- Lipopolysaccharide Biosynthesis / Recycling: 5, 3
- Inorganic Ion Transport and Metabolism: 5, 0
- Fatty acid biosynthesis: Long chain omega-3 synthesis: 5, 0
- PHAs Metabolism: 5, 0
- Glycerolipid metabolism: 5, 0
- Threonine and Lysine Metabolism: 4, 2
- Fatty acid synthesis: 4, 0
- Expanded Glycerophospholipid metabolism: 4, 0
- Purine and Pyrimidine Biosynthesis: 3, 2
- Methionine Metabolism: 3, 2
- Histidine metabolism: 3, 2
- Folate Metabolism: 3, 3
- Tyrosine, Tryptophan, and Phenylalanine Metabolism: 3, 3
- Porphyrin and chlorophyll metabolism: 3, 0
- Expanded Phospholipid metabolism: 3, 0
- Bile acid synthesis: 3, 0
- Tyrosine metabolism: 3, 0
- N-Glycan biosynthesis: 3, 0
- Fatty Acid Metabolism: 3, 0
- Arginine and proline metabolism: 3, 0
- Triacylglycerol degradation: 3, 0
- Membrane Metabolism: 2, 0
- Drug metabolism - cytochrome P450: 2, 0
- Tryptophan metabolism: 2, 0
- Expanded DAG metabolism: 2, 0
- Fatty acid elongation: 2, 0
- Alternate Carbon and Nitrogen source, Amines and Polyamines Metabolism: 2, 0
- Amino acids and related molecules: 2, 0
- UREA CYCLE: 2, 0
- VITAMIN E METABOLISM: 2, 0
- Carbohydrates and related molecules: 2, 0
- Intracellular source/sink: 2, 0
- Methionine and cysteine metabolism: 2, 0
- Nucleotides and nucleic acids: 2, 0
- Lipopolysaccharide biosynthesis: 2, 0
- Valine, leucine and isoleucine degradation: 2, 0
- CYP Metabolism: 2, 0
- Peptide metabolism: 2, 0
- Taurine and hypotaurine metabolism: 2, 0
- Steroid Metabolism: 2, 0
- Oxidative Phosphorylation: 1, 2
- Transport: 1, 5
- Vitamins and Cofactor Biosynthesis: 1, 0
- Nucleotides: 1, 0
- Glyoxylate and dicarboxylate metabolism: 1, 0
- Biomass and maintenance functions: 1, 0
- Nicotinate and nicotinamide metabolism: 1, 0
- Mycolic Acid Biosynthesis: 1, 0
- Drug metabolism: 1, 0
- Aldehyde degradation: 1, 0
- Valine, leucine, and isoleucine metabolism: 1, 0
- Cofactor and Prosthetic Group Biosynthesis, Queuosine biosynthesis: 1, 0
- Sulfur metabolism: 1, 0
- Pantothenate and CoA biosynthesis: 1, 0
- Beta oxidation of unsaturated fatty acids: 1, 0
- Cofactor and Prosthetic Group Biosynthesis,  Pyrroloquinoline quinone biosynthesis: 1, 0
- Purine synthesis: 1, 0
- Fatty Acid Degradation: 1, 0
- cyanophycin metabolism: 1, 0
- Biosynthesis of steroids: Steroid synthesis: 1, 0
- Terpenoid backbone biosynthesis: 1, 0
- VITAMIN D METABOLISM: 1, 0
- NAD Metabolism: 1, 0
- N-Glycan Degradation: 1, 0
- Iron uptake and metabolism: 1, 0
- Sphingolipid metabolism: 1, 0
- Galactose metabolism: 1, 0
- Fructose and mannose metabolism: 1, 0
- Cholesterol metabolism: 1, 0
- Nitrogen metabolism: 1, 0
- Amino Acid Metabolism: 1, 0
- Pentose phosphate pathway: 1, 0
- Coenzyme B Biosynthesis: 1, 0
- Nitrate Reduction Pathway: 1, 0
- R Group Synthesis: 1, 0
- Xenobiotics metabolism: 1, 0
- Pyrimidine metabolism: 1, 0
- Butanoate metabolism: 1, 0
- Oxidoreduction of electron transfer metabolites: 1, 0
- Aminosugar metabolism: 1, 0
- Glycine, serine, alanine, and threonine metabolism: 1, 0
- Lipid Metabolism: 1, 0
- Lysine metabolism: 1, 0
- ANDROGEN AND ESTROGEN SYNTHESIS AND METABOLISM: 1, 0
- Biosynthesis of steroids: 1, 0
- TETRAHYDROBIOPTERIN METABOLISM: 1, 0
- Phospholipid Biosynthesis: 1, 0
- Ubiquinone Metabolism: 1, 0
- Energy Production and Conversion: 1, 0
- LINOLEATE METABOLISM: 1, 0
- Pyruvate metabolism: 1, 0

Biomass reaction Biomass Objective Function with GAM: 1.496 3-Phospho-D-glycerate + 3.7478 Acetyl-CoA + 0.129 Glyceraldehyde 3-phosphate + 0.205 D-Glucose 6-phosphate + 1.7867 Oxaloacetate + 2.8328 Pyruvate + 0.8977 Alpha-D-Ribose 5-phosphate + 59.81 ATP + 0.361 D-Erythrose 4-phosphate + 0.0709 D-Fructose 6-phosphate + 0.2557 L-Glutamine + 4.9414 L-Glutamate + 59.81 H2O + 3.547 Nicotinamide adenine dinucleotide + 13.0279 Nicotinamide adenine dinucleotide phosphate - reduced + 0.5191 Phosphoenolpyruvate => 59.81 ADP + 4.1182 2-Oxoglutarate + 3.7478 Coenzyme A + 59.81 H+ + 3.547 Nicotinamide adenine dinucleotide - reduced + 13.0279 Nicotinamide adenine dinucleotide phosphate + 59.81 Phosphate